Path2Models BMID000000140284: Vitamin B6 metabolism
Organism: Brevundimonas subvibrioides (strain ATCC 15264 / DSM 4735 / LMG 14903 / NBRC 16000 / CB 81)
21 reactions and 13 genes.
The model assigns no subsystems; reactions are grouped by the KEGG pathway of their KEGG reaction, so a group may be only a fragment of its pathway. Arrows are two-way because the pipeline did not curate directions.

- H2O + pyridoxamine 5'-phosphate(1-) + dioxygen ⇌ NH4(+) + pyridoxal 5'-phosphate + hydrogen peroxide in the intracellular. Pyridoxamine-5'-phosphate:oxygen oxidoreductase (deaminating) (EC 1.4.3.5), encoded by Bresu_2334 or MetaCyc_GHJJ_587_MONOMER or MetaCyc_GHJJ_2123_MONOMER or MetaCyc_GHJJ_2367_MONOMER.
- H2O + dioxygen + pyridoxaminium(1+) ⇌ NH4(+) + hydrogen peroxide + pyridoxal in the intracellular. Pyridoxamine:oxygen oxidoreductase (deaminating) (EC 1.4.3.5), encoded by Bresu_2334.
- H(+) + 2-(acetamidomethylidene)succinate(2-) + 2 H2O ⇌ CO(2) + NH4(+) + 4-oxobutanoate + acetate in the intracellular. 2-(Acetamidomethylene)succinate amidohydrolase (deaminating, decarboxylating) (EC 3.5.1.29), no gene assigned.
- 2 H(+) + (2S)-2-amino-3-oxo-4-(phosphonatooxy)butanoate ⇌ 3-ammonio-2-oxopropyl phosphate(1-) + CO(2) in the intracellular. R07406 (EC 1.1.1.262), no gene assigned.
- H(+) + 2 H2O + pyridoxine 5'-phosphate(2-) + phosphate ⇌ 3-ammonio-2-oxopropyl phosphate(1-) + 1-deoxy-D-xylulose 5-phosphate(2-) in the intracellular. pyridoxine 5'-phosphate synthase (EC 2.6.99.2), encoded by Bresu_1965 or MetaCyc_GHJJ_1995_MONOMER.
- H(+) + 5-hydroxy-6-methylpyridine-3,4-dicarboxylate ⇌ CO(2) + 5-hydroxy-6-methylpyridine-3-carboxylate in the intracellular. 3-Hydroxy-2-methylpyridine-4,5-dicarboxylate 4-carboxy-lyase (EC 4.1.1.51), no gene assigned.
- 5-hydroxy-6-methylpyridine-3-carboxylate + dioxygen + NADPH ⇌ 2-(acetamidomethylidene)succinate(2-) + NADP(+) in the intracellular. 3-hydroxy-2-methylpyridine-5-carboxylate,NADPH:oxygen oxidoreductase (decyclizing) (EC 1.14.12.4), no gene assigned.
- H(+) + pyridoxal + NADPH ⇌ pyridoxine + NADP(+) in the intracellular. Pyridoxine:NADP+ 4-oxidoreductase (EC 1.1.1.65), encoded by Bresu_2334.
- dioxygen + pyridoxine ⇌ hydrogen peroxide + pyridoxal in the intracellular. Pyridoxine:oxygen oxidoreductase (deaminating) (EC 1.1.3.12, 1.4.3.5), encoded by Bresu_2334.
- pyruvate + pyridoxaminium(1+) ⇌ pyridoxal + L-alanine zwitterion in the intracellular. Pyridoxamine:pyruvate aminotransferase (EC 2.6.1.30), no gene assigned.
- H(+) + pyridoxal 5'-phosphate + ADP ⇌ ATP + pyridoxal in the intracellular. ATP:pyridoxal 5'-phosphotransferase (EC 2.7.1.35), no gene assigned.
- H(+) + NADH(2-) + 4-pyridoxolactone ⇌ pyridoxal + NAD(+) in the intracellular. Pyridoxal:NAD+ 4-oxidoreductase (EC 1.1.1.107), encoded by MetaCyc_GHJJ_2635_MONOMER.
- 2 H(+) + NADH(2-) + (2S)-2-amino-3-oxo-4-(phosphonatooxy)butanoate ⇌ 4-(phosphonooxy)-L-threonine + NAD(+) in the intracellular. NAD-dependent threonine 4-phosphate dehydrogenase (EC 1.1.1.262), encoded by Bresu_2584 or MetaCyc_GHJJ_2624_MONOMER.
- H(+) + NADH(2-) + (R)-3-hydroxy-2-oxo-4-(phosphonatoooxy)butanoate ⇌ 4-O-phosphonato-D-erythronate(3-) + NAD(+) in the intracellular. 4-phospho-D-erythronate:NAD+ 2-oxidoreductase (EC 1.1.1.290), no gene assigned.
- H2O + D-erythrose 4-phosphate(2-) + NAD(+) ⇌ 2 H(+) + NADH(2-) + 4-O-phosphonato-D-erythronate(3-) in the intracellular. D-erythrose 4-phosphate:NAD+ oxidoreductase (EC 1.2.1.72), encoded by MetaCyc_GHJJ_1295_MONOMER.
- H2O + 4-(phosphonooxy)-L-threonine ⇌ 4-hydroxy-L-threonine + phosphate in the intracellular. O-Phospho-4-hydroxy-L-threonine phospho-lyase (adding water) (EC 4.2.3.1), encoded by Bresu_1071.
- 2-oxoglutarate + 4-(phosphonooxy)-L-threonine ⇌ (R)-3-hydroxy-2-oxo-4-(phosphonatoooxy)butanoate + L-glutamate in the intracellular. O-Phospho-4-hydroxy-L-threonine:2-oxoglutarate aminotransferase (EC 2.6.1.52), encoded by Bresu_1274 or MetaCyc_GHJJ_1286_MONOMER.
- H(+) + pyridoxine 5'-phosphate(2-) + ADP ⇌ ATP + pyridoxine in the intracellular. ATP:pyridoxine 5'-phosphotransferase (EC 2.7.1.-, 2.7.1.35), no gene assigned.
- dioxygen + pyridoxine 5'-phosphate(2-) ⇌ pyridoxal 5'-phosphate + hydrogen peroxide in the intracellular. Pyridoxine 5-phosphate:oxygen oxidoreductase (EC 1.4.3.5), encoded by Bresu_2334 or MetaCyc_GHJJ_2367_MONOMER.
- H(+) + 4-pyridoxate ⇌ 4-pyridoxolactone + H2O in the intracellular. 4-Pyridoxolactone lactonohydrolase (EC 3.1.1.27), no gene assigned.
- H(+) + pyridoxamine 5'-phosphate(1-) + ADP ⇌ ATP + pyridoxaminium(1+) in the intracellular. ATP:pyridoxal 5'-phosphotransferase (EC 2.7.1.35), no gene assigned.